Glycolysis/Gluconeogenesis in Yarrowia lipolytica
Subsystem of Genome-scale model of Yarrowia lipolytica W29 (yhong075-sketch/iyali26_gem), a genome-scale metabolic model of Yarrowia lipolytica. It holds 26 reactions and 29 genes.

reaction | equation | compartment | EC | gene rule | PMID
R92: acetyl-CoA synthetase nuclear | acetate + ATP + coenzyme A -> acetyl-CoA + AMP + diphosphate | nucleus | 6.2.1.1 | YALI1_F08845g | - Closed in the default model.
R130: alcohol dehydrogenase (ethanol to acetaldehyde) | NAD + ethanol <-> NADH + acetaldehyde | cytoplasm | 1.1.1.1 | COBRAProtein119 or YALI1_A16292g or YALI1_D33961g or COBRAProtein122 or COBRAProtein123 | -
R75: acetaldehyde condensation | 2 acetaldehyde -> (R)-acetoin | cytoplasm | - | YALI1_D12832g or YALI1_D08884g | -
R134: aldehyde dehydrogenase (acetaldehyde, NADP) | H2O + NADP(+)_C21H28N7O17P3 + acetaldehyde -> H+_p+1 + NADPH + acetate | cytoplasm | 1.2.1.5, 1.2.1.4 | YALI1_C04093g or YALI1_D10197g or COBRAProtein147 or YALI1_F06858g | -
R283: diphosphoglyceromutase | 1,3-bisphospho-D-glycerate <-> H+_p+1 + 2,3-bisphospho-D-glyceric acid | cytoplasm | 5.4.2.1, 5.4.2.4 | YALI1_B04138g | -
R292: enolase | 2-phospho-D-glyceric acid + 3 H+_p+1 <-> H2O + phosphoenolpyruvate | cytoplasm | 4.2.1.11 | COBRAProtein296 | -
R694: pyruvate kinase | phosphoenolpyruvate + ADP -> pyruvate + ATP | cytoplasm | 2.7.1.40 | COBRAProtein600 | -
R692: pyruvate decarboxylase (acetoin-forming) | pyruvate + acetaldehyde -> carbon dioxide + (R)-acetoin | cytoplasm | 4.1.1.1 | YALI1_D12832g or YALI1_D08884g | -
R313: fructose-bisphosphate aldolase | D-fructose 1,6-bisphosphate <-> dihydroxyacetone phosphate + glyceraldehyde 3-phosphate + 4 H+_p+1 | cytoplasm | 4.1.2.13 | COBRAProtein267 | -
R326: glucose-6-phosphate isomerase | D-glucose 6-phosphate <-> D-fructose 6-phosphate + 2 H+_p+1 | cytoplasm | 5.3.1.9 | YALI1_F11049g | -
R344: glyceraldehyde-3-phosphate dehydrogenase | phosphate + NAD + glyceraldehyde 3-phosphate <-> 2 H+_p+1 + NADH + 1,3-bisphospho-D-glycerate | cytoplasm | 1.2.1.12 | COBRAProtein378 | -
R636: phosphofructokinase | ATP + D-fructose 6-phosphate + 2 H+_p+1 -> ADP + D-fructose 1,6-bisphosphate | cytoplasm | 2.7.1.11 | COBRAProtein563 | -
R312: fructose-bisphosphatase | H2O + D-fructose 1,6-bisphosphate -> phosphate + D-fructose 6-phosphate + 2 H+_p+1 | cytoplasm | 3.1.3.11 | YALI1_A15925g | -
R642: phosphoglycerate kinase | ADP + 1,3-bisphospho-D-glycerate + H+_p+1 <-> ATP + 3-phosphoglycerate | cytoplasm | 2.7.2.3 | COBRAProtein567 | -
R643: phosphoglycerate mutase | 3-phosphoglycerate <-> 2-phospho-D-glyceric acid | cytoplasm | 5.4.2.1, 5.4.2.11, 5.4.2.12 | YALI1_B04138g | -
R768: triose-phosphate isomerase | dihydroxyacetone phosphate <-> glyceraldehyde 3-phosphate | cytoplasm | 5.3.1.1 | COBRAProtein647 | -
R2089: D-glyceraldehyde-3-phosphate aldose-ketose-isomerase | glyceraldehyde 3-phosphate <-> Glyceron phosphate | cytoplasm | 5.3.1.1 | YALI1_F02481g or COBRAProtein647 | -
R90: acetyl-CoA synthetase | coenzyme A + ATP + acetate -> acetyl-CoA + AMP + diphosphate | cytoplasm | 6.2.1.1 | YALI1_F08845g | -
R1378: acetaldehyde dehydrogenase | H2O + NAD + acetaldehyde -> NADH + acetate | cytoplasm | 1.2.1.3 | YALI1_C04093g or YALI1_D10197g or COBRAProtein147 or YALI1_F06858g | -
R135: aldehyde dehydrogenase (acetylaldehyde, NAD) | H2O + NAD + acetaldehyde -> NADH + acetate | mitochondria | 1.2.1.3, 1.2.1.5 | YALI1_C04093g or YALI1_D10197g or COBRAProtein147 or YALI1_F06858g | -
R91: acetyl-CoA synthetase | ATP + coenzyme A + acetate -> AMP + acetyl-CoA + diphosphate | mitochondria | 6.2.1.1 | YALI1_F08845g | - Closed in the default model.
R136: aldehyde dehydrogenase (acetylaldehyde, NADP) | H2O + NADP(+)_C21H28N7O17P3 + acetaldehyde -> H+_p+1 + NADPH + acetate | mitochondria | 1.2.1.5, 1.2.1.4 | YALI1_C04093g or YALI1_D10197g or COBRAProtein147 or YALI1_F06858g | -
R387: hexokinase (D-glucose:ATP) | ATP + D-glucose -> ADP + D-glucose 6-phosphate | cytoplasm | 2.7.1.1, 2.7.1.- | COBRAProtein414 or YALI1_E18539g | -
R638: phosphoglucomutase | D-glucose 6-phosphate <-> D-glucose 1-phosphate | cytoplasm | 5.4.2.2 | YALI1_E02616g | -
R634: phosphoenolpyruvate carboxykinase | ATP + oxaloacetate -> carbon dioxide + phosphoenolpyruvate + ADP | cytoplasm | 4.1.1.49 | YALI1_C24367g | -
R2070: Acetaldehyde:NAD+ oxidoreductase | H2O + NAD + acetaldehyde -> NADH + acetate | mitochondria | 1.2.1.3, 1.2.1.5 | YALI1_B02194g or YALI1_C04093g or COBRAProtein147 or YALI1_F31215g | -

Genes: YALI1_D12832g, YALI1_D08884g, YALI1_F08845g, COBRAProtein119, YALI1_A16292g, YALI1_D33961g, COBRAProtein122, COBRAProtein123, YALI1_C04093g, YALI1_D10197g, COBRAProtein147, YALI1_F06858g, YALI1_B04138g, COBRAProtein296, YALI1_A15925g, COBRAProtein267, YALI1_F11049g, COBRAProtein378, COBRAProtein414, YALI1_E18539g, YALI1_C24367g, COBRAProtein563, YALI1_E02616g, COBRAProtein567, COBRAProtein600, COBRAProtein647, YALI1_B02194g, YALI1_F31215g, YALI1_F02481g